One subsystem of Model Exported from COBRA Toolbox (emilpaulitz/PCM), a genome-scale metabolic model of an organism or community that the file does not name: 3 reactions and 18 genes.

1. isopentenyl-diphosphate Delta3-Delta2-isomerase, EC 5.3.3.2
   [PR0101] Isopentenyl_diphosphate ⇌ Dimethylallyl_diphosphate  (chloroplast)
   Genes: CFC21_002684 or CFC21_007423 or CFC21_012335 or lcl_CM022211.1_prot_KAF6984720.1_3289 or lcl_CM022212.1_prot_KAF6990191.1_3393 or lcl_CM022213.1_prot_KAF6995914.1_3395 or lcl_CM022214.1_prot_KAF7000609.1_2534 or lcl_CM022215.1_prot_KAF7008124.1_2889 or lcl_CM022215.1_prot_KAF7008125.1_2890 or lcl_CM022216.1_prot_KAF7015384.1_2674

2. acetyl-CoA:acetyl-CoA C-acetyltransferase, EC 2.3.1.16, 2.3.1.9
   2 [FA0705] CoA 2:0 [Acetyl coenzyme A] + 4 H+, proton ⇌ Coenzyme A + Acetoacetyl-CoA  (chloroplast)
   Genes: lcl_CM022215.1_prot_KAF7005883.1_580 or lcl_CM022216.1_prot_KAF7013196.1_414 or lcl_CM022223.1_prot_KAF7058388.1_2115 or lcl_CM022224.1_prot_KAF7065016.1_2199 or lcl_CM022224.1_prot_KAF7065017.1_2198
   Note: Evidence and GPR from Uniprot or BRENDA

3. acetyl-CoA:acetoacetyl-CoA C-acetyltransferase (thioester-hydrolysing, carboxymethyl-forming), EC 2.3.3.10
   H2O, water + [FA0705] CoA 2:0 [Acetyl coenzyme A] + Acetoacetyl-CoA → Coenzyme A + (S)-3-Hydroxy-3-methylglutaryl-CoA  (chloroplast)
   Genes: Potri.003G120300 or Potri.001G111700 or Potri.003G120400
   Note: Evidence and GPR from Uniprot or BRENDA

Subsystem: MetaCyc:mevalonate pathway I (eukaryotes and bacteria)